AGORA2 Bacillus atrophaeus 1013 1: Squalene and cholesterol synthesis
Organism: Bacillus atrophaeus 1013 1
5 reactions and 6 genes.

- (R)-5-Diphosphomevalonate + ATP => ADP + CO2 + Isopentenyl diphosphate + phosphate in the cytosol. Diphosphomevalonate Decarboxylase, Cytosol, encoded by WP_003327735.1.
- Isopentenyl diphosphate <=> Dimethylallyl diphosphate in the cytosol. Isopentenyl-Diphosphate D-Isomerase (EC 5.3.3.2), encoded by BATR131_RS10350.
- Farnesyl diphosphate <=> alpha-Farnesene + Diphosphate in the cytosol. (2E,6E)-farnesyl-diphosphate diphosphate-lyase(alpha-farnesene-forming), encoded by WP_004429762.1 or BATR131_RS10435.
- CoA + H+ + Hydroxymethylglutaryl-CoA <=> Acetoacetyl-CoA + Acetyl-CoA + H2O in the cytosol. Hydroxymethylglutaryl CoA synthase (EC 2.3.3.10), encoded by BATR131_RS06450.
- ATP + (R)-mevalonate => (R)-5-phosphonatomevalonate(3-) + ADP + H+ in the cytosol. Mevalonate Kinase (ATP) Cytosol, encoded by BATR131_RS18915.

Genes: WP_003327735.1, WP_004429762.1, BATR131_RS10435, BATR131_RS06450, BATR131_RS10350, BATR131_RS18915